2-Oxocarboxylic acid metabolism - Salmonella enterica subsp. enterica serovar Typhi P-stx-12
KEGG pathway sex01210
Organism: Salmonella enterica subsp. enterica serovar Typhi P-stx-12 (Prokaryotes > Bacteria > Enterobacteria > Salmonella)
Genes are placed on KEGG's reference pathway by orthology. The organism may not use every step.
Only part of this genome's gene assignments is listed here.
Class: Pathway map

2-Oxocarboxylic acids, also called 2-oxo acids and alpha-keto acids, are the most elementary set of metabolites that includes pyruvate (2-oxopropanoate), 2-oxobutanoate, oxaloacetate (2-oxosuccinate) and 2-oxoglutarate. This diagram illustrates the architecture of chain extension and modification reaction modules for 2-oxocarboxylic acids. The chain extension module RM001 is a tricarboxylic pathway where acetyl-CoA derived carbon is used to extend the chain length by one. The chain modification modules RM002 (including RM032) and RM033, together with a reductive amination step (RC00006 or RC00036), generate basic and branched-chain amino acids, respectively. The modification module RM030 is used in the biosynthesis of glucosinolates, a class of plant secondary metabolites, for conversion to oxime followed by addition of thio-glucose moiety. Furthermore, the chain extension from 2-oxoadipate to 2-oxosuberate is followed by coenzyme B biosynthesis in methonogenic archaea.

Valine/isoleucine biosynthesis, pyruvate => valine / 2-oxobutanoate => isoleucine (module M00019, complete in this genome)
1. Pyruvate => (S)-2-Acetolactate. (S)-2-Acetolactate + CO2 <=> 2 Pyruvate (R00226, EC 2.2.1.6). Catalysed by acetolactate synthase I/II/III large subunit: STBHUCCB_1350, STBHUCCB_35820, STBHUCCB_39220; acetolactate synthase I/III small subunit: STBHUCCB_1360, STBHUCCB_39230; acetolactate synthase II small subunit: STBHUCCB_35810.
2. (S)-2-Acetolactate <=> 3-Hydroxy-3-methyl-2-oxobutanoic acid (R05071, EC 1.1.1.86). Catalysed by ketol-acid reductoisomerase: STBHUCCB_35740.
3. 3-Hydroxy-3-methyl-2-oxobutanoic acid => (R)-2,3-Dihydroxy-3-methylbutanoate. (R)-2,3-Dihydroxy-3-methylbutanoate + NADP+ <=> 3-Hydroxy-3-methyl-2-oxobutanoic acid + NADPH + H+ (R04440, EC 1.1.1.86). Catalysed by ketol-acid reductoisomerase: STBHUCCB_35740.
  Alternative to steps 2-3: (S)-2-Acetolactate => (R)-2,3-Dihydroxy-3-methylbutanoate. (R)-2,3-Dihydroxy-3-methylbutanoate + NADP+ <=> (S)-2-Acetolactate + NADPH + H+ (R04439, EC 1.1.1.86). Catalysed by ketol-acid reductoisomerase: STBHUCCB_35740.
4. (R)-2,3-Dihydroxy-3-methylbutanoate => 3-Methyl-2-oxobutanoic acid. (R)-2,3-Dihydroxy-3-methylbutanoate <=> 3-Methyl-2-oxobutanoic acid + H2O (R04441, EC 4.2.1.9). Catalysed by dihydroxy-acid dehydratase: STBHUCCB_35790.
5. 3-Methyl-2-oxobutanoic acid <=> L-Valine. L-Valine + 2-Oxoglutarate <=> 3-Methyl-2-oxobutanoic acid + L-Glutamate (R01214, EC 2.6.1.42). Catalysed by branched-chain amino acid aminotransferase: STBHUCCB_35800.
6. New starting compound: 2-Oxobutanoate => (S)-2-Aceto-2-hydroxybutanoate. Pyruvate + 2-Oxobutanoate <=> (S)-2-Aceto-2-hydroxybutanoate + CO2 (R08648, EC 2.2.1.6). Catalysed by acetolactate synthase I/II/III large subunit: STBHUCCB_1350, STBHUCCB_35820, STBHUCCB_39220; acetolactate synthase I/III small subunit: STBHUCCB_1360, STBHUCCB_39230; acetolactate synthase II small subunit: STBHUCCB_35810.
7. (S)-2-Aceto-2-hydroxybutanoate <=> (R)-3-Hydroxy-3-methyl-2-oxopentanoate (R05069, EC 1.1.1.86). Catalysed by ketol-acid reductoisomerase: STBHUCCB_35740.
8. (R)-3-Hydroxy-3-methyl-2-oxopentanoate => (R)-2,3-Dihydroxy-3-methylpentanoate. (R)-2,3-Dihydroxy-3-methylpentanoate + NADP+ <=> (R)-3-Hydroxy-3-methyl-2-oxopentanoate + NADPH + H+ (R05068, EC 1.1.1.86). Catalysed by ketol-acid reductoisomerase: STBHUCCB_35740.
9. (R)-2,3-Dihydroxy-3-methylpentanoate => (S)-3-Methyl-2-oxopentanoic acid. (R)-2,3-Dihydroxy-3-methylpentanoate <=> (S)-3-Methyl-2-oxopentanoic acid + H2O (R05070, EC 4.2.1.9). Catalysed by dihydroxy-acid dehydratase: STBHUCCB_35790.
10. (S)-3-Methyl-2-oxopentanoic acid <=> L-Isoleucine. L-Isoleucine + 2-Oxoglutarate <=> (S)-3-Methyl-2-oxopentanoic acid + L-Glutamate (R02199, EC 2.6.1.42). Catalysed by branched-chain amino acid aminotransferase: STBHUCCB_35800.

Citrate cycle, first carbon oxidation, oxaloacetate => 2-oxoglutarate (module M00010, complete in this genome)
1. Oxaloacetate + Acetyl-CoA => Citrate. Citrate + CoA <=> Acetyl-CoA + H2O + Oxaloacetate (R00351, EC 2.3.3.1, 2.3.3.5). Catalysed by citrate synthase: STBHUCCB_22720; 2-methylcitrate synthase: STBHUCCB_26440.
2. Citrate => Isocitrate. Citrate <=> cis-Aconitate + H2O (R01325, EC 4.2.1.3). Catalysed by aconitate hydratase: STBHUCCB_17240; aconitate hydratase 2 / 2-methylisocitrate dehydratase: STBHUCCB_1830. Then: Isocitrate <=> cis-Aconitate + H2O (R01900, EC 4.2.1.3). Catalysed by aconitate hydratase: STBHUCCB_17240; aconitate hydratase 2 / 2-methylisocitrate dehydratase: STBHUCCB_1830. Alternatively: Citrate <=> Isocitrate (R01324, EC 4.2.1.3). Catalysed by aconitate hydratase: STBHUCCB_17240; aconitate hydratase 2 / 2-methylisocitrate dehydratase: STBHUCCB_1830.
3. Isocitrate => 2-Oxoglutarate. Isocitrate + NADP+ <=> Oxalosuccinate + NADPH + H+ (R01899, EC 1.1.1.42). Catalysed by isocitrate dehydrogenase: STBHUCCB_17880. Then: Oxalosuccinate <=> 2-Oxoglutarate + CO2 (R00268, EC 1.1.1.42). Catalysed by isocitrate dehydrogenase: STBHUCCB_17880. Alternatively: Isocitrate + NADP+ <=> 2-Oxoglutarate + CO2 + NADPH + H+ (R00267, EC 1.1.1.42). Catalysed by isocitrate dehydrogenase: STBHUCCB_17880.

Ornithine biosynthesis, glutamate => ornithine (module M00028, complete in this genome)
1. L-Glutamate => N-Acetyl-L-glutamate. Acetyl-CoA + L-Glutamate <=> CoA + N-Acetyl-L-glutamate (R00259, EC 2.3.1.1). Catalysed by amino-acid N-acetyltransferase: STBHUCCB_30570.
2. N-Acetyl-L-glutamate => N-Acetyl-L-glutamate 5-phosphate. ATP + N-Acetyl-L-glutamate <=> ADP + N-Acetyl-L-glutamate 5-phosphate (R02649, EC 2.7.2.8). Catalysed by acetylglutamate kinase: STBHUCCB_36790.
3. N-Acetyl-L-glutamate 5-phosphate => N-Acetyl-L-glutamate 5-semialdehyde. N-Acetyl-L-glutamate 5-semialdehyde + Orthophosphate + NADP+ <=> N-Acetyl-L-glutamate 5-phosphate + NADPH + H+ (R03443, EC 1.2.1.38). Catalysed by N-acetyl-gamma-glutamyl-phosphate reductase: STBHUCCB_36800.
4. N-Acetyl-L-glutamate 5-semialdehyde => N-Acetylornithine. N-Acetylornithine + 2-Oxoglutarate <=> N-Acetyl-L-glutamate 5-semialdehyde + L-Glutamate (R02283, EC 2.6.1.11). Catalysed by acetylornithine/N-succinyldiaminopimelate aminotransferase: STBHUCCB_42710.
5. N-Acetylornithine => L-Ornithine. N-Acetylornithine + H2O <=> Acetate + L-Ornithine (R00669, EC 3.5.1.16). Catalysed by acetylornithine deacetylase: STBHUCCB_36810.

Leucine biosynthesis, 2-oxoisovalerate => 2-oxoisocaproate (module M00432, complete in this genome)
1. 3-Methyl-2-oxobutanoic acid + Acetyl-CoA => alpha-Isopropylmalate. alpha-Isopropylmalate + CoA <=> Acetyl-CoA + 3-Methyl-2-oxobutanoic acid + H2O (R01213, EC 2.3.3.13). Catalysed by 2-isopropylmalate synthase: STBHUCCB_1330.
2. alpha-Isopropylmalate => (2R,3S)-3-Isopropylmalate. alpha-Isopropylmalate <=> 2-Isopropylmaleate + H2O (R03968, EC 4.2.1.33). Catalysed by 3-isopropylmalate/(R)-2-methylmalate dehydratase large subunit: STBHUCCB_1310; 3-isopropylmalate/(R)-2-methylmalate dehydratase small subunit: STBHUCCB_1300. Then: (2R,3S)-3-Isopropylmalate <=> 2-Isopropylmaleate + H2O (R04001, EC 4.2.1.33). Catalysed by 3-isopropylmalate/(R)-2-methylmalate dehydratase large subunit: STBHUCCB_1310; 3-isopropylmalate/(R)-2-methylmalate dehydratase small subunit: STBHUCCB_1300.
3. (2R,3S)-3-Isopropylmalate => 4-Methyl-2-oxopentanoate. (2R,3S)-3-Isopropylmalate + NAD+ <=> (2S)-2-Isopropyl-3-oxosuccinate + NADH + H+ (R04426, EC 1.1.1.85). Catalysed by 3-isopropylmalate dehydrogenase: STBHUCCB_1320. Then: 4-Methyl-2-oxopentanoate + CO2 <=> (2S)-2-Isopropyl-3-oxosuccinate (R01652). Non-enzymatic.

Pyruvate oxidation, pyruvate => acetyl-CoA (module M00307, complete in this genome)
1. Pyruvate + Thiamin diphosphate => 2-(alpha-Hydroxyethyl)thiamine diphosphate. Pyruvate + Thiamin diphosphate <=> 2-(alpha-Hydroxyethyl)thiamine diphosphate + CO2 (R00014, EC 1.2.4.1, 2.2.1.6). Catalysed by pyruvate dehydrogenase E1 component: STBHUCCB_1760; acetolactate synthase I/II/III large subunit: STBHUCCB_1350, STBHUCCB_35820, STBHUCCB_39220; acetolactate synthase I/III small subunit: STBHUCCB_1360, STBHUCCB_39230; acetolactate synthase II small subunit: STBHUCCB_35810.
2. 2-(alpha-Hydroxyethyl)thiamine diphosphate + Enzyme N6-(lipoyl)lysine <=> [Dihydrolipoyllysine-residue acetyltransferase] S-acetyldihydrolipoyllysine + Thiamin diphosphate (R03270, EC 1.2.4.1). Catalysed by pyruvate dehydrogenase E1 component: STBHUCCB_1760.
3. [Dihydrolipoyllysine-residue acetyltransferase] S-acetyldihydrolipoyllysine => Acetyl-CoA + Enzyme N6-(dihydrolipoyl)lysine. Acetyl-CoA + Enzyme N6-(dihydrolipoyl)lysine <=> CoA + [Dihydrolipoyllysine-residue acetyltransferase] S-acetyldihydrolipoyllysine (R02569, EC 2.3.1.12). Catalysed by pyruvate dehydrogenase E2 component (dihydrolipoyllysine-residue acetyltransferase): STBHUCCB_1770.
  Alternative to steps 1-3: Pyruvate => Acetyl-CoA. Pyruvate + CoA + NAD+ <=> Acetyl-CoA + CO2 + NADH + H+ (R00209, EC 1.2.1.104). Catalysed by pyruvate dehydrogenase E1 component: STBHUCCB_1760; dihydrolipoyl dehydrogenase: STBHUCCB_1780; pyruvate dehydrogenase E2 component (dihydrolipoyllysine-residue acetyltransferase): STBHUCCB_1770. Alternatively: 2 Reduced ferredoxin + Acetyl-CoA + CO2 + 2 H+ <=> 2 Oxidized ferredoxin + Pyruvate + CoA (R01196, EC 1.2.7.1). Catalysed by pyruvate-ferredoxin/flavodoxin oxidoreductase: STBHUCCB_16520. Alternatively: Pyruvate + CoA + Oxidized flavodoxin <=> Acetyl-CoA + CO2 + Reduced flavodoxin (R10866, EC 1.2.8.1). Catalysed by pyruvate-ferredoxin/flavodoxin oxidoreductase: STBHUCCB_16520.
4. Enzyme N6-(dihydrolipoyl)lysine => Enzyme N6-(lipoyl)lysine. Enzyme N6-(dihydrolipoyl)lysine + NAD+ <=> Enzyme N6-(lipoyl)lysine + NADH + H+ (R07618, EC 1.8.1.4). Catalysed by dihydrolipoyl dehydrogenase: STBHUCCB_1780.

Isoleucine biosynthesis, pyruvate => 2-oxobutanoate (module M00535, partly present)
1. Pyruvate => (R)-2-Methylmalate. Reaction R07399.
2. (R)-2-Methylmalate => 2-Methylmaleate. (R)-2-Methylmalate <=> 2-Methylmaleate + H2O (R03896, EC 4.2.1.35). Catalysed by 3-isopropylmalate/(R)-2-methylmalate dehydratase large subunit: STBHUCCB_1310; 3-isopropylmalate/(R)-2-methylmalate dehydratase small subunit: STBHUCCB_1300.
3. 2-Methylmaleate => D-erythro-3-Methylmalate. 2-Methylmaleate + H2O <=> D-erythro-3-Methylmalate (R03898, EC 4.2.1.35). Catalysed by 3-isopropylmalate/(R)-2-methylmalate dehydratase large subunit: STBHUCCB_1310; 3-isopropylmalate/(R)-2-methylmalate dehydratase small subunit: STBHUCCB_1300.
4. D-erythro-3-Methylmalate => 2-Oxobutanoate. 2-Oxobutanoate + CO2 + NADH + H+ <=> D-erythro-3-Methylmalate + NAD+ (R00994, EC 1.1.1.85). Catalysed by 3-isopropylmalate dehydrogenase: STBHUCCB_1320.

Further reactions
  L-Aspartate => 4-Phospho-L-aspartate. ATP + L-Aspartate <=> ADP + 4-Phospho-L-aspartate (R00480, EC 2.7.2.4). Catalysed by aspartate kinase: STBHUCCB_43650.
  4-Phospho-L-aspartate => L-Aspartate 4-semialdehyde. L-Aspartate 4-semialdehyde + Orthophosphate + NADP+ <=> 4-Phospho-L-aspartate + NADPH + H+ (R02291, EC 1.2.1.11). Catalysed by aspartate-semialdehyde dehydrogenase: STBHUCCB_42120.
  2-Oxoglutarate <=> L-Glutamate. L-Alanine + 2-Oxoglutarate <=> Pyruvate + L-Glutamate (R00258, EC 2.6.1.2). Catalysed by alanine-synthesizing transaminase: STBHUCCB_5730.
  Links 2-Oxoglutarate + L-Phenylalanine and L-Glutamate + Phenylpyruvate. L-Phenylalanine + 2-Oxoglutarate <=> Phenylpyruvate + L-Glutamate (R00694, EC 2.6.1.1). Catalysed by aspartate aminotransferase: STBHUCCB_20520.
  Links 2-Oxoglutarate + L-Tyrosine and L-Glutamate + 3-(4-Hydroxyphenyl)pyruvate. L-Tyrosine + 2-Oxoglutarate <=> 3-(4-Hydroxyphenyl)pyruvate + L-Glutamate (R00734, EC 2.6.1.1). Catalysed by aspartate aminotransferase: STBHUCCB_20520.
  2-Oxoglutarate => Succinyl-CoA. 2-Oxoglutarate + CoA + NAD+ <=> Succinyl-CoA + CO2 + NADH + H+ (R08549, EC 1.2.1.105). Catalysed by 2-oxoglutarate dehydrogenase E1 component: STBHUCCB_22670; dihydrolipoyl dehydrogenase: STBHUCCB_1780; 2-oxoglutarate dehydrogenase E2 component (dihydrolipoamide succinyltransferase): STBHUCCB_22660.
  2-Oxoadipate => Glutaryl-CoA. 2-Oxoadipate + CoA + NAD+ <=> Glutaryl-CoA + CO2 + NADH + H+ (R01933, EC 1.2.1.-). Catalysed by dihydrolipoyl dehydrogenase: STBHUCCB_1780; 2-oxoglutarate dehydrogenase E2 component (dihydrolipoamide succinyltransferase): STBHUCCB_22660.
  3-Methyl-2-oxobutanoic acid => 2-Methylpropanoyl-CoA. 3-Methyl-2-oxobutanoic acid + CoA + NAD+ <=> 2-Methylpropanoyl-CoA + CO2 + NADH + H+ (R01210, EC 1.2.1.25). Catalysed by dihydrolipoyl dehydrogenase: STBHUCCB_1780.
  2-Oxobutanoate <=> (S)-2-Aminobutanoate. (S)-2-Aminobutanoate + 2-Oxoglutarate <=> 2-Oxobutanoate + L-Glutamate (R10991, EC 2.6.1.42). Catalysed by branched-chain amino acid aminotransferase: STBHUCCB_35800.
  (S)-3-Methyl-2-oxopentanoic acid => (S)-2-Methylbutanoyl-CoA. (S)-3-Methyl-2-oxopentanoic acid + CoA + NAD+ <=> (S)-2-Methylbutanoyl-CoA + CO2 + NADH + H+ (R03171, EC 1.2.1.25). Catalysed by dihydrolipoyl dehydrogenase: STBHUCCB_1780.
  Oxaloacetate <=> L-Aspartate. L-Aspartate + 2-Oxoglutarate <=> Oxaloacetate + L-Glutamate (R00355, EC 2.6.1.1). Catalysed by aspartate aminotransferase: STBHUCCB_20520.
  alpha-Isopropylmalate => (2R,3S)-3-Isopropylmalate. (2R,3S)-3-Isopropylmalate <=> alpha-Isopropylmalate (R10170, EC 4.2.1.33). Catalysed by 3-isopropylmalate/(R)-2-methylmalate dehydratase large subunit: STBHUCCB_1310; 3-isopropylmalate/(R)-2-methylmalate dehydratase small subunit: STBHUCCB_1300.
  (2R,3S)-3-Isopropylmalate => 4-Methyl-2-oxopentanoate. (2R,3S)-3-Isopropylmalate + NAD+ <=> 4-Methyl-2-oxopentanoate + CO2 + NADH + H+ (R10052, EC 1.1.1.85). Catalysed by 3-isopropylmalate dehydrogenase: STBHUCCB_1320.
  4-Methyl-2-oxopentanoate <=> L-Leucine. L-Leucine + 2-Oxoglutarate <=> 4-Methyl-2-oxopentanoate + L-Glutamate (R01090, EC 2.6.1.42). Catalysed by branched-chain amino acid aminotransferase: STBHUCCB_35800.
  4-Methyl-2-oxopentanoate => 3-Methylbutanoyl-CoA. 4-Methyl-2-oxopentanoate + CoA + NAD+ <=> 3-Methylbutanoyl-CoA + CO2 + NADH + H+ (R01651, EC 1.2.1.25). Catalysed by dihydrolipoyl dehydrogenase: STBHUCCB_1780.
  2-(2'-Methylthio)ethylmalic acid <=> 3-(2'-Methylthio)ethylmalic acid (R08620, EC 4.2.1.170). Catalysed by 3-isopropylmalate/(R)-2-methylmalate dehydratase large subunit: STBHUCCB_1310.
  Links 2-Oxo-5-methylthiopentanoic acid and Homomethionine. 2-Oxo-5-methylthiopentanoic acid + L-Amino acid <=> Homomethionine + 2-Oxo acid (R08622, EC 2.6.1.-). Catalysed by branched-chain amino acid aminotransferase: STBHUCCB_35800.
  2-(3'-Methylthio)propylmalic acid <=> 3-(3'-Methylthio)propylmalic acid (R08624, EC 4.2.1.170). Catalysed by 3-isopropylmalate/(R)-2-methylmalate dehydratase large subunit: STBHUCCB_1310.
  Links 2-Oxo-6-methylthiohexanoic acid and Dihomomethionine. 2-Oxo-6-methylthiohexanoic acid + L-Amino acid <=> Dihomomethionine + 2-Oxo acid (R08626, EC 2.6.1.-). Catalysed by branched-chain amino acid aminotransferase: STBHUCCB_35800.
  2-(4'-Methylthio)butylmalic acid <=> 3-(4'-Methylthio)butylmalic acid (R08628, EC 4.2.1.170). Catalysed by 3-isopropylmalate/(R)-2-methylmalate dehydratase large subunit: STBHUCCB_1310.
  2-(5'-Methylthio)pentylmalic acid <=> 3-(5'-Methylthio)pentylmalic acid (R08634, EC 4.2.1.170). Catalysed by 3-isopropylmalate/(R)-2-methylmalate dehydratase large subunit: STBHUCCB_1310.
  2-(6'-Methylthio)hexylmalic acid <=> 3-(6'-Methylthio)hexylmalic acid (R08641, EC 4.2.1.170). Catalysed by 3-isopropylmalate/(R)-2-methylmalate dehydratase large subunit: STBHUCCB_1310.
  2-(7'-Methylthio)heptylmalic acid <=> 3-(7'-Methylthio)heptylmalic acid (R08645, EC 4.2.1.170). Catalysed by 3-isopropylmalate/(R)-2-methylmalate dehydratase large subunit: STBHUCCB_1310.

Modules complete in this genome
  Valine/isoleucine biosynthesis, pyruvate => valine / 2-oxobutanoate => isoleucine (M00019)
  Ornithine biosynthesis, glutamate => ornithine (M00028)
  Citrate cycle, first carbon oxidation, oxaloacetate => 2-oxoglutarate (M00010)
  Citrate cycle, second carbon oxidation, 2-oxoglutarate => oxaloacetate (M00011)
  Leucine biosynthesis, 2-oxoisovalerate => 2-oxoisocaproate (M00432)
  Pyruvate oxidation, pyruvate => acetyl-CoA (M00307)

Related pathways
  Citrate cycle (TCA cycle); Arginine biosynthesis; Alanine, aspartate and glutamate metabolism; Glycine, serine and threonine metabolism; Cysteine and methionine metabolism; Valine, leucine and isoleucine biosynthesis; Lysine biosynthesis; Lysine degradation; Pyruvate metabolism; Propanoate metabolism; Methane metabolism
